A KEGG organism pathway
Organism: Bacillus sp. KICET-1
The steps and any description are KEGG's general ones. This genome's genes are matched to them by orthology.
Only part of this genome's gene assignments is listed here.

[Reactions]
- Deamino-NAD+ => NAD+. ATP + Deamino-NAD+ + Ammonia <=> AMP + Diphosphate + NAD+ (R00189, EC 6.3.1.5). Catalysed by NAD+ synthase: nadE (OVA33_02840).

Name of this pathway: Nicotinate and nicotinamide metabolism - Bacillus sp. KICET-1
KEGG pathway baki00760
Class: Metabolism > Metabolism of cofactors and vitamins
